E. coli iJR904 (bioasp/meneco-pp): Nucleotide Salvage Pathway
Organism: an organism or community that the file does not name
128 reactions.
The model file names no subsystems; reactions are grouped by the subsystem or pathway that their identifiers have in BiGG, VMH, KEGG or MetaCyc, so a group may be only a fragment of its pathway.

- 2',3'-Cyclic UMP + H2O => 3 UMP C9H11N2O9P + H+ in the periplasm. 2',3'-cyclic-nucleotide phosphodiesterase (UMP) (periplasm) (EC 3.1.4.16), no gene assigned.
- 3 UMP C9H11N2O9P + H2O => Phosphate + Uridine in the periplasm. 3'-nucleotidase (UMP) (periplasm) (EC 3.1.3.6), no gene assigned.
- 2',3'-Cyclic CMP + H2O => 3 CMP C9H12N3O8P + H+ in the periplasm. 2',3'-cyclic-nucleotide phosphodiesterase (CMP) (periplasm) (EC 3.1.4.16), no gene assigned.
- 3 CMP C9H12N3O8P + H2O => Phosphate + Cytidine in the periplasm. 3'-nucleotidase (CMP) (periplasm) (EC 3.1.3.6), no gene assigned.
- 2',3'-Cyclic AMP + H2O => 3 AMP C10H12N5O7P + H+ in the periplasm. 2',3'-cyclic-nucleotide phosphodiesterase (AMP) (periplasm) (EC 3.1.4.16), no gene assigned.
- 3 AMP C10H12N5O7P + H2O => Adenosine + Phosphate in the periplasm. 3'-nucleotidase (AMP) (periplasm) (EC 3.1.3.6), no gene assigned.
- 2',3'-Cyclic GMP + H2O => Guanosine 3 phosphate C10H12N5O8P + H+ in the periplasm. 2',3'-cyclic-nucleotide phosphodiesterase (GMP) (periplasm) (EC 3.1.4.16), no gene assigned.
- 3-Aminoacrylate + H+ + H2O => Ammonium + Malonate semialdehyde in the cytosol. 3-aminoacrylate hydrolase (EC 3.5.1.-), no gene assigned.
- H+ + Malonate semialdehyde + NADPH => NADP+ + 3-Hydroxypropanoate in the cytosol. Malonic semialdehyde reductase (EC 1.1.1.-, 1.1.1.298), no gene assigned.
- AMP C10H12N5O7P + ATP C10H12N5O13P3 <=> 2 ADP C10H12N5O10P2 in the cytosol. Adenylate kinase (EC 2.7.4.3), no gene assigned.
- AMP C10H12N5O7P + GTP C10H12N5O14P3 <=> ADP C10H12N5O10P2 + GDP C10H12N5O11P2 in the cytosol. Adentylate kinase (GTP) (EC 2.7.4.10, 2.7.4.4), no gene assigned.
- ATP C10H12N5O13P3 => CAMP C10H11N5O6P + Diphosphate in the cytosol. Adenylate cyclase (EC 4.6.1.1), no gene assigned.
- CAMP C10H11N5O6P + H2O => H+ + AMP C10H12N5O7P in the cytosol. 3',5'-cyclic-nucleotide phosphodiesterase (EC 3.1.4.17, 3.1.4.53), no gene assigned.
- ADPribose C15H21N5O14P2 + H2O => 2 H+ + Alpha-D-Ribose 5-phosphate + AMP C10H12N5O7P in the cytosol. ADPribose diphosphatase (EC 3.6.1.13), no gene assigned.
- AMP C10H12N5O7P + H2O => Alpha-D-Ribose 5-phosphate + Adenine in the cytosol. AMP nucleosidase (EC 3.2.2.4), no gene assigned.
- Adenine + H+ + H2O => Hypoxanthine + Ammonium in the cytosol. Adenine deaminase (EC 3.5.4.2), no gene assigned.
- H2O + Hypoxanthine + NAD+ => H+ + Xanthine + NADH in the cytosol. Hypoxanthine dehydrogenase (EC 1.17.1.4), no gene assigned.
- Phosphate + Xanthosine <=> Alpha-D-Ribose 1-phosphate + Xanthine in the cytosol. Purine-nucleoside phosphorylase (Xanthosine) (EC 2.4.2.-, 2.4.2.1), no gene assigned.
- Adenosine + Phosphate <=> Alpha-D-Ribose 1-phosphate + Adenine in the cytosol. Purine-nucleoside phosphorylase (Adenosine) (EC 2.4.2.1), no gene assigned.
- Adenine + 5-Phospho-alpha-D-ribose 1-diphosphate => Diphosphate + AMP C10H12N5O7P in the cytosol. Adenine phosphoribosyltransferase (EC 2.4.2.7, 2.4.2.8), no gene assigned.
- dad-2 + Phosphate <=> Adenine + 2-Deoxy-D-ribose 1-phosphate in the cytosol. Purine-nucleoside phosphorylase (Deoxyadenosine) (EC 2.4.2.1), no gene assigned.
- Deoxyuridine + Phosphate <=> Uracil + 2-Deoxy-D-ribose 1-phosphate in the cytosol. Deoxyuridine phosphorylase (EC 2.4.2.1, 2.4.2.2, 2.4.2.3), no gene assigned.
- Deoxyguanosine + Phosphate <=> Guanine + 2-Deoxy-D-ribose 1-phosphate in the cytosol. Purine-nucleoside phosphorylase (Deoxyguanosine) (EC 2.4.2.1, 2.4.2.4), no gene assigned.
- Deoxyinosine + Phosphate <=> Hypoxanthine + 2-Deoxy-D-ribose 1-phosphate in the cytosol. Purine-nucleoside phosphorylase (Deoxyinosine) (EC 2.4.2.1, 2.4.2.4), no gene assigned.
- Phosphate + Thymidine C10H14N2O5 <=> Thymine C5H6N2O2 + 2-Deoxy-D-ribose 1-phosphate in the cytosol. Thymidine phosphorylase (EC 2.4.2.2, 2.4.2.4), no gene assigned.
- Hypoxanthine + 5-Phospho-alpha-D-ribose 1-diphosphate => IMP C10H11N4O8P + Diphosphate in the cytosol. Hypoxanthine phosphoribosyltransferase (Hypoxanthine) (EC 2.4.2.8), no gene assigned.
- H2O + IMP C10H11N4O8P => Inosine + Phosphate in the cytosol. 5'-nucleotidase (IMP) (EC 3.1.3.5, 3.1.3.99), no gene assigned.
- H2O + Inosine => Hypoxanthine + rib-D in the cytosol. Inosine hydrolase (EC 3.2.2.1, 3.2.2.2, 3.2.2.8), no gene assigned.
- Inosine + Phosphate <=> Hypoxanthine + Alpha-D-Ribose 1-phosphate in the cytosol. Purine-nucleoside phosphorylase (Inosine) (EC 2.4.2.1, 2.4.2.15), no gene assigned.
- Phosphate + Uridine <=> Alpha-D-Ribose 1-phosphate + Uracil in the cytosol. Pyrimidine-nucleoside phosphorylase (uracil) (EC 2.4.2.2, 2.4.2.3), no gene assigned.
- 5,6-dihydrouracil + NAD+ <=> H+ + Uracil + NADH in the cytosol. Dihydrouracil dehydrogenase (NAD) (EC 1.3.1.1), no gene assigned.
- H+ + NADH + O2 + Uracil => Ureidoacrylate peracid + NAD+ in the cytosol. Pyrimidine oxygenase, no gene assigned.
- H2O + Ureidoacrylate peracid => H+ + Carbamate + Peroxyaminoacrylate in the cytosol. Peroxyureidoacrylate hydrolase (EC 3.5.1.110), no gene assigned.
- Carbamate + 2 H+ => CO2 + Ammonium in the cytosol. Carbamate deaminase (EC 3.5.1.110, 4.2.1.104), no gene assigned.
- 5-Phospho-alpha-D-ribose 1-diphosphate + Uracil => UMP C9H11N2O9P + Diphosphate in the cytosol. Uracil phosphoribosyltransferase (EC 2.4.2.9), no gene assigned.
- H2O + UMP C9H11N2O9P => Uridine + Phosphate in the cytosol. 5'-nucleotidase (UMP) (EC 3.1.3.5), no gene assigned.
- GTP C10H12N5O14P3 + Uridine => H+ + UMP C9H11N2O9P + GDP C10H12N5O11P2 in the cytosol. Uridine kinase (GTP:Uridine) (EC 2.7.1.48), no gene assigned.
- ATP C10H12N5O13P3 + Inosine => IMP C10H11N4O8P + ADP C10H12N5O10P2 + H+ in the cytosol. Insosine kinase (EC 2.7.1.73), no gene assigned.
- Guanine + H+ + H2O => Xanthine + Ammonium in the cytosol. Guanine deaminase (EC 3.5.4.3), no gene assigned.
- H2O + NAD+ + Xanthine => Urate C5H4N4O3 + H+ + NADH in the cytosol. Xanthine dehydrogenase (EC 1.17.1.4), no gene assigned.
- 5-Phospho-alpha-D-ribose 1-diphosphate + Xanthine => Diphosphate + Xanthosine 5'-phosphate in the cytosol. Xanthine phosphoribosyltransferase (EC 2.4.2.22, 2.4.2.8), no gene assigned.
- H2O + Xanthosine 5'-phosphate => Xanthosine + Phosphate in the cytosol. 5'-nucleotidase (XMP) (EC 3.1.3.5), no gene assigned.
- H2O + Xanthosine => Xanthine + rib-D in the cytosol. Xanthosine hydrolase (EC 3.2.2.1), no gene assigned.
- Guanine + 5-Phospho-alpha-D-ribose 1-diphosphate => GMP C10H12N5O8P + Diphosphate in the cytosol. Guanine phosphoribosyltransferase (EC 2.4.2.22, 2.4.2.7, 2.4.2.8), no gene assigned.
- ATP C10H12N5O13P3 + GMP C10H12N5O8P <=> ADP C10H12N5O10P2 + GDP C10H12N5O11P2 in the cytosol. Guanylate kinase (GMP:ATP) (EC 2.7.4.8), no gene assigned.
- GMP C10H12N5O8P + H2O => Guanosine + Phosphate in the cytosol. 5'-nucleotidase (GMP) (EC 3.1.3.5), no gene assigned.
- ATP C10H12N5O13P3 + Guanosine => ADP C10H12N5O10P2 + H+ + GMP C10H12N5O8P in the cytosol. Guanosine kinase (EC 2.7.1.73), no gene assigned.
- 2 ATP C10H12N5O13P3 + H+ => Diphosphate + P1,P4-Bis(5'-adenosyl) tetraphosphate in the cytosol. Ap4A synthetase (EC 2.7.7), no gene assigned.
- P1,P4-Bis(5'-adenosyl) tetraphosphate + H2O => 2 ADP C10H12N5O10P2 + 2 H+ in the cytosol. Ap4A hydrolase (EC 3.6.1.41), no gene assigned.
- P1,P5-Bis(5'-adenosyl) pentaphosphate + H2O => ATP C10H12N5O13P3 + ADP C10H12N5O10P2 + 2 H+ in the cytosol. Ap5A hydrolase (EC 3.6.1.61), no gene assigned.
- ATP C10H12N5O13P3 + H+ + H2O => ITP C10H11N4O14P3 + Ammonium in the cytosol. ATP amine hydrolysis (spontaneous) (EC 3.5.4.17, 3.5.4.18), no gene assigned.
- AMP C10H12N5O7P + ITP C10H11N4O14P3 <=> ADP C10H12N5O10P2 + IDP C10H11N4O11P2 in the cytosol. Adentylate kinase (ITP), no gene assigned.
- H2O + ITP C10H11N4O14P3 => H+ + Phosphate + IDP C10H11N4O11P2 in the cytosol. Nucleoside-triphosphatase (ITP) (EC 3.6.1, 3.6.1.5), no gene assigned.
- H2O + ITP C10H11N4O14P3 => IMP C10H11N4O8P + H+ + Diphosphate in the cytosol. Nucleoside triphosphate pyrophosphorylase (itp) (EC 3.6.1.-, 3.6.1.8, 3.6.1.9), no gene assigned.
- ATP C10H12N5O13P3 + DGMP C10H12N5O7P <=> ADP C10H12N5O10P2 + DGDP C10H12N5O10P2 in the cytosol. Deoxyguanylate kinase (dGMP:ATP) (EC 2.7.4.12, 2.7.4.13, 2.7.4.8), no gene assigned.
- ATP C10H12N5O13P3 + DGDP C10H12N5O10P2 <=> ADP C10H12N5O10P2 + DGTP C10H12N5O13P3 in the cytosol. Nucleoside-diphosphate kinase (ATP:dGDP) (EC 2.7.4.6), no gene assigned.
- DGTP C10H12N5O13P3 + H2O => Deoxyguanosine + Inorganic triphosphate in the cytosol. Nucleoside triphosphate tripolyhydrolase (EC 3.1.5.1), no gene assigned.
- P1,P4-Bis(5'-guanosyl) tetraphosphate + H2O => 2 H+ + 2 GDP C10H12N5O11P2 in the cytosol. Gp4G hydrolase, no gene assigned.
- GTP C10H12N5O14P3 + H+ + H2O => XTP + Ammonium in the cytosol. GTP amine hydrolysis (spontaneous), no gene assigned.
- H2O + XTP => XDP + H+ + Phosphate in the cytosol. Nucleoside-triphosphatase (XTP) (EC 3.6.1), no gene assigned.
- H2O + XTP => H+ + Diphosphate + Xanthosine 5'-phosphate in the cytosol. Nucleoside triphosphate pyrophosphorylase (xtp) (EC 3.6.1.-, 3.6.1.66), no gene assigned.
- GTP C10H12N5O14P3 => 3',5'-Cyclic GMP + Diphosphate in the cytosol. Guanylate cyclase (EC 4.6.1.1, 4.6.1.2), no gene assigned.
- 3',5'-Cyclic GMP + H2O => H+ + GMP C10H12N5O8P in the cytosol. 3',5'-cyclic-nucleotide phosphodiesterase (EC 3.1.4.17, 3.1.4.35), no gene assigned.
- ATP C10H12N5O13P3 + GDP C10H12N5O11P2 <=> ADP C10H12N5O10P2 + GTP C10H12N5O14P3 in the cytosol. Nucleoside-diphosphate kinase (ATP:GDP) (EC 2.7.4.6), no gene assigned.
- ATP C10H12N5O13P3 + UDP C9H11N2O12P2 <=> ADP C10H12N5O10P2 + UTP C9H11N2O15P3 in the cytosol. Nucleoside-diphosphate kinase (ATP:UDP) (EC 2.7.4.6), no gene assigned.
- H2O + UTP C9H11N2O15P3 => H+ + UMP C9H11N2O9P + Diphosphate in the cytosol. Nucleoside triphosphate pyrophosphorylase (utp) (EC 3.6.1.8, 3.6.1.9), no gene assigned.
- 2 Flavodoxin reduced + 2 H+ + UTP C9H11N2O15P3 => 2 Flavodoxin semi oxidized + H2O + DUTP C9H11N2O14P3 in the cytosol. Ribonucleoside-triphosphate reductase (UTP) (flavodoxin), no gene assigned.
- DUTP C9H11N2O14P3 + H2O => DUMP C9H11N2O8P + H+ + Diphosphate in the cytosol. DUTP diphosphatase (EC 3.6.1.-, 3.6.1.23, 3.6.1.9), no gene assigned.
- DUMP C9H11N2O8P + H2O => Phosphate + Deoxyuridine in the cytosol. 5'-nucleotidase (dUMP) (EC 3.1.3.5, 3.1.3.89), no gene assigned.
- ATP C10H12N5O13P3 + Deoxyuridine => DUMP C9H11N2O8P + ADP C10H12N5O10P2 + H+ in the cytosol. Deoxyuridine kinase (ATP:Deoxyuridine) (EC 2.7.1.145, 2.7.1.21), no gene assigned.
- DUMP C9H11N2O8P + 5,10-Methylenetetrahydrofolate => 7,8-Dihydrofolate + DTMP C10H13N2O8P in the cytosol. Thymidylate synthase (EC 2.1.1.45), no gene assigned.
- ATP C10H12N5O13P3 + DTMP C10H13N2O8P <=> ADP C10H12N5O10P2 + DTDP C10H13N2O11P2 in the cytosol. DTMP kinase (EC 2.7.4.12, 2.7.4.13, 2.7.4.9), no gene assigned.
- ATP C10H12N5O13P3 + DTDP C10H13N2O11P2 <=> ADP C10H12N5O10P2 + DTTP C10H13N2O14P3 in the cytosol. Nucleoside-diphosphate kinase (ATP:dTDP) (EC 2.7.4.6), no gene assigned.
- DTTP C10H13N2O14P3 + H2O => H+ + DTMP C10H13N2O8P + Diphosphate in the cytosol. Nucleoside triphosphate pyrophosphorylase (dttp) (EC 3.6.1.19, 3.6.1.9), no gene assigned.
- DTMP C10H13N2O8P + H2O => Thymidine C10H14N2O5 + Phosphate in the cytosol. 5'-nucleotidase (dTMP) (EC 3.1.3.35, 3.1.3.5, 3.1.3.89), no gene assigned.
- ATP C10H12N5O13P3 + Thymidine C10H14N2O5 => ADP C10H12N5O10P2 + H+ + DTMP C10H13N2O8P in the cytosol. Thymidine kinase (ATP:thymidine) (EC 2.7.1.145, 2.7.1.21), no gene assigned.
- ATP C10H12N5O13P3 + DUDP C9H11N2O11P2 <=> ADP C10H12N5O10P2 + DUTP C9H11N2O14P3 in the cytosol. Nucleoside-diphosphate kinase (ATP:dUDP) (EC 2.7.4.6), no gene assigned.
- ATP C10H12N5O13P3 + H+ + Nicotinate D-ribonucleotide <=> Deamino-NAD+ + Diphosphate in the cytosol. Nicotinate-nucleotide adenylyltransferase (EC 2.7.7.1, 2.7.7.18), no gene assigned.
- H2O + Xanthosine 5'-phosphate => Xanthosine + Phosphate in the periplasm. 5'-nucleotidase (XMP) (EC 3.1.3.5), no gene assigned.
- H2O + IMP C10H11N4O8P => Inosine + Phosphate in the periplasm. 5'-nucleotidase (IMP) (EC 3.1.3.5, 3.1.3.99), no gene assigned.
- DIMP C10H12N4O7P + H2O => Phosphate + Deoxyinosine in the periplasm. 5'-nucleotidase (dIMP) (periplasm), no gene assigned.
- DUMP C9H11N2O8P + H2O => Phosphate + Deoxyuridine in the periplasm. 5'-nucleotidase (dUMP) (EC 3.1.3.5, 3.1.3.89), no gene assigned.
- DCMP C9H12N3O7P + H2O => Phosphate + Deoxycytidine in the periplasm. 5'-nucleotidase (dCMP) (EC 3.1.3.5, 3.1.3.89), no gene assigned.
- CMP C9H12N3O8P + H2O => Phosphate + Cytidine in the periplasm. 5'-nucleotidase (CMP) (EC 3.1.3.5, 3.1.3.91), no gene assigned.
- DTMP C10H13N2O8P + H2O => Thymidine C10H14N2O5 + Phosphate in the periplasm. 5'-nucleotidase (dTMP) (EC 3.1.3.35, 3.1.3.5, 3.1.3.89), no gene assigned.
- DAMP C10H12N5O6P + H2O => Phosphate + dad-2 in the periplasm. 5'-nucleotidase (dAMP) (EC 3.1.3.5, 3.1.3.89), no gene assigned.
- AMP C10H12N5O7P + H2O => Adenosine + Phosphate in the cytosol. 5'-nucleotidase (AMP) (EC 3.1.3.5), no gene assigned.
- Adenosine + ATP C10H12N5O13P3 => ADP C10H12N5O10P2 + H+ + AMP C10H12N5O7P in the cytosol. Adenosine kinase (EC 2.7.1.20, 2.7.1.74), no gene assigned.
- AMP C10H12N5O7P + H2O => Adenosine + Phosphate in the periplasm. 5'-nucleotidase (AMP) (EC 3.1.3.5), no gene assigned.
- DGMP C10H12N5O7P + H2O => Deoxyguanosine + Phosphate in the cytosol. 5'-nucleotidase (dGMP) (EC 3.1.3.5, 3.1.3.89), no gene assigned.
- DGMP C10H12N5O7P + H2O => Phosphate + Deoxyguanosine in the periplasm. 5'-nucleotidase (dGMP) (EC 3.1.3.5, 3.1.3.89), no gene assigned.
- GMP C10H12N5O8P + H2O => Guanosine + Phosphate in the periplasm. 5'-nucleotidase (GMP) (EC 3.1.3.5), no gene assigned.
- GTP C10H12N5O14P3 + H2O => H+ + Phosphate + GDP C10H12N5O11P2 in the cytosol. Nucleoside-triphosphatase (GTP) (EC 3.6.1.15, 3.6.1.5, 3.6.5.1), no gene assigned.
- GTP C10H12N5O14P3 + H2O => GDP C10H12N5O11P2 + Phosphate + H+ in the periplasm. Nucleoside-triphosphatase (GTP) (periplasm) (EC 3.6.1.15, 3.6.1.5, 3.6.5.1), no gene assigned.
- ATP C10H12N5O13P3 + H2O => H+ + Diphosphate + AMP C10H12N5O7P in the cytosol. Nucleoside triphosphate pyrophosphorylase (atp) (EC 3.6.1.8, 3.6.1.9), no gene assigned.
- GTP C10H12N5O14P3 + H2O => Guanosine + Inorganic triphosphate in the cytosol. Nucleoside triphosphate tripolyhydrolase, no gene assigned.
- ADP C10H12N5O10P2 + Reduced thioredoxin => H2O + Oxidized thioredoxin + DADP C10H12N5O9P2 in the cytosol. Ribonucleoside-diphosphate reductase (ADP) (EC 1.17.4.1), no gene assigned.
- ATP C10H12N5O13P3 + DAMP C10H12N5O6P <=> ADP C10H12N5O10P2 + DADP C10H12N5O9P2 in the cytosol. Deoxyadenylate kinase (EC 2.7.4.11, 2.7.4.13, 2.7.4.3), no gene assigned.
- ATP C10H12N5O13P3 + DADP C10H12N5O9P2 <=> ADP C10H12N5O10P2 + DATP C10H12N5O12P3 in the cytosol. Nucleoside-diphosphate kinase (ATP:dADP) (EC 2.7.4.6), no gene assigned.
- DATP C10H12N5O12P3 + H+ + H2O => DITP(4-) + Ammonium in the cytosol. DATP amine hydrolysis (spontaneous), no gene assigned.
- DITP(4-) + H2O => DIDP; 2'-deoxyinosine-5'-diphosphate(3-) + H+ + Phosphate in the cytosol. Nucleoside-triphosphatase (dITP), no gene assigned.
- DITP(4-) + H2O => H+ + DIMP C10H12N4O7P + Diphosphate in the cytosol. Nucleoside triphosphate pyrophosphorylase (ditp) (EC 3.6.1.-, 3.6.1.66), no gene assigned.
- DATP C10H12N5O12P3 + H2O => H+ + DAMP C10H12N5O6P + Diphosphate in the cytosol. Nucleoside triphosphate pyrophosphorylase (datp) (EC 3.6.1.19, 3.6.1.9), no gene assigned.
- DAMP C10H12N5O6P + H2O => Phosphate + dad-2 in the cytosol. 5'-nucleotidase (dAMP) (EC 3.1.3.5, 3.1.3.89), no gene assigned.
- dad-2 + H+ + H2O => Deoxyinosine + Ammonium in the cytosol. Deoxyadenosine deaminase (EC 3.5.4.4), no gene assigned.
- ADP C10H12N5O10P2 + Glutaredoxin (reduced) => H2O + DADP C10H12N5O9P2 + Glutaredoxin (oxidized) in the cytosol. Ribonucleoside-diphosphate reductase (ADP) (glutaredoxin), no gene assigned.
- GDP C10H12N5O11P2 + Reduced thioredoxin => H2O + DGDP C10H12N5O10P2 + Oxidized thioredoxin in the cytosol. Ribonucleoside-diphosphate reductase (GDP) (EC 1.17.4.1), no gene assigned.
- GDP C10H12N5O11P2 + Glutaredoxin (reduced) => H2O + DGDP C10H12N5O10P2 + Glutaredoxin (oxidized) in the cytosol. Ribonucleoside-diphosphate reductase (GDP) (glutaredoxin), no gene assigned.
- Reduced thioredoxin + UDP C9H11N2O12P2 => H2O + Oxidized thioredoxin + DUDP C9H11N2O11P2 in the cytosol. Ribonucleoside-diphosphate reductase (UDP) (EC 1.17.4.1), no gene assigned.
- Glutaredoxin (reduced) + UDP C9H11N2O12P2 => H2O + Glutaredoxin (oxidized) + DUDP C9H11N2O11P2 in the cytosol. Ribonucleoside-diphosphate reductase (UDP) (glutaredoxin), no gene assigned.
- ATP C10H12N5O13P3 + 2 Flavodoxin reduced + 2 H+ => 2 Flavodoxin semi oxidized + H2O + DATP C10H12N5O12P3 in the cytosol. Ribonucleoside-triphosphate reductase (ATP) (flavodoxin), no gene assigned.
- CMP C9H12N3O8P + H2O => Cytosine + Alpha-D-Ribose 5-phosphate in the cytosol. CMP nucleosidase (EC 3.2.2.10), no gene assigned.
- Cytidine + H+ + H2O => Uridine + Ammonium in the cytosol. Cytidine deaminase (EC 3.5.4.5), no gene assigned.
- Cytidine + GTP C10H12N5O14P3 => H+ + CMP C9H12N3O8P + GDP C10H12N5O11P2 in the cytosol. Cytidine kinase (GTP) (EC 2.7.1.213, 2.7.1.48), no gene assigned.
- ATP C10H12N5O13P3 + CMP C9H12N3O8P <=> ADP C10H12N5O10P2 + CDP C9H12N3O11P2 in the cytosol. Cytidylate kinase (CMP) (EC 2.7.4.14, 2.7.4.25), no gene assigned.
- ATP C10H12N5O13P3 + CDP C9H12N3O11P2 <=> ADP C10H12N5O10P2 + CTP C9H12N3O14P3 in the cytosol. Nucleoside-diphosphate kinase (ATP:CDP) (EC 2.7.4.6), no gene assigned.
- CTP C9H12N3O14P3 + H2O => H+ + Phosphate + CDP C9H12N3O11P2 in the cytosol. Nucleoside-triphosphatase (CTP) (EC 3.6.1.15, 3.6.1.5), no gene assigned.
- CDP C9H12N3O11P2 + Reduced thioredoxin => DCDP C9H12N3O10P2 + H2O + Oxidized thioredoxin in the cytosol. Ribonucleoside-diphosphate reductase (CDP) (EC 1.17.4.1), no gene assigned.
- ATP C10H12N5O13P3 + DCMP C9H12N3O7P <=> ADP C10H12N5O10P2 + DCDP C9H12N3O10P2 in the cytosol. Cytidylate kinase (dCMP) (EC 2.7.4.13, 2.7.4.14, 2.7.4.25), no gene assigned.
- ATP C10H12N5O13P3 + DCDP C9H12N3O10P2 <=> ADP C10H12N5O10P2 + DCTP C9H12N3O13P3 in the cytosol. Nucleoside-diphosphate kinase (ATP:dCDP) (EC 2.7.4.6), no gene assigned.
- DCTP C9H12N3O13P3 + H+ + H2O => Ammonium + DUTP C9H11N2O14P3 in the cytosol. DCTP deaminase (EC 3.5.4.13), no gene assigned.
- DCTP C9H12N3O13P3 + H2O => H+ + Diphosphate + DCMP C9H12N3O7P in the cytosol. Nucleoside triphosphate pyrophosphorylase (dctp) (EC 3.6.1.12, 3.6.1.65, 3.6.1.9), no gene assigned.
- DCMP C9H12N3O7P + H2O => Deoxycytidine + Phosphate in the cytosol. 5'-nucleotidase (dCMP) (EC 3.1.3.5, 3.1.3.89), no gene assigned.
- Deoxycytidine + H+ + H2O => Ammonium + Deoxyuridine in the cytosol. Deoxycytidine deaminase (EC 3.5.4.5), no gene assigned.
- CDP C9H12N3O11P2 + Glutaredoxin (reduced) => DCDP C9H12N3O10P2 + H2O + Glutaredoxin (oxidized) in the cytosol. Ribonucleoside-diphosphate reductase (CDP) (glutaredoxin), no gene assigned.
- CTP C9H12N3O14P3 + H2O => H+ + Diphosphate + CMP C9H12N3O8P in the cytosol. Nucleoside triphosphate pyrophosphorylase (ctp) (EC 3.6.1.65, 3.6.1.8, 3.6.1.9), no gene assigned.
- CMP C9H12N3O8P + H2O => Phosphate + Cytidine in the cytosol. 5'-nucleotidase (CMP) (EC 3.1.3.5, 3.1.3.91), no gene assigned.
- CTP C9H12N3O14P3 + 2 Flavodoxin reduced + 2 H+ => 2 Flavodoxin semi oxidized + H2O + DCTP C9H12N3O13P3 in the cytosol. Ribonucleoside-triphosphate reductase (CTP) (flavodoxin), no gene assigned.